Fatty acid biosynthesis in Blattabacterium cuenoti BPAA
Subsystem of KBase model GCF_000348805.1, a genome-scale metabolic model of Blattabacterium cuenoti BPAA. It holds 28 reactions and 8 genes.
The model file names no subsystems; reactions are grouped by the subsystem or pathway that their identifiers have in BiGG, VMH, KEGG or MetaCyc, so a group may be only a fragment of its pathway.

1. biotin-carboxyl-carrier-protein:carbon-dioxide ligase (ADP-forming), EC 6.3.4.14
   ATP + H2CO3 + Holo-[carboxylase] <-> ADP + Phosphate + H+ + Carboxybiotin-carboxyl-carrier protein  (cytosol)
   Genes: BPAA_RS00595 and BPAA_RS02060 and BPAA_RS00590

2. Dodecanoyl-[acyl-carrier protein]:malonyl-CoA C-acyltransferase(decarboxylating, oxoacyl- and enoyl-reducing), EC 1.3.1.9, 2.3.1.86
   NADH + 2 H+ + (2E)-Dodecenoyl-[acp] -> NAD + Dodecanoyl-ACP  (cytosol)
   Genes: BPAA_RS01470

3. dodecanoyl-[acyl-carrier-protein]:malonyl-[acyl-carrier-protein] C-acyltransferase (decarboxylating), EC 2.3.1.179, 2.3.1.180, 2.3.1.41
   Dodecanoyl-ACP + Malonyl-acyl-carrierprotein- -> CO2 + 3-oxotetradecanoyl-acp + ACP  (cytosol)
   Genes: BPAA_RS02605 and BPAA_RS02760

4. (3R)-3-Hydroxytetradecanoyl-[acyl-carrier-protein]:NADP+ oxidoreductase, EC 1.1.1.100, 2.3.1.85, 2.3.1.86
   NADP + HMA <-> NADPH + 3-oxotetradecanoyl-acp  (cytosol)
   Genes: BPAA_RS02870

5. [Acyl-carrier-protein] acetyltransferase
   CoA + H+ + hexadecanoyl-acp <-> Palmitoyl-CoA + ACP  (cytosol)
   Genes: BPAA_RS00495

6. Malonyl-CoA:[acyl-carrier-protein] S-malonyltransferase, EC 2.3.1.39, 2.3.1.85, 2.3.1.86
   H+ + Malonyl-CoA + ACP <-> CoA + Malonyl-acyl-carrierprotein-  (cytosol)
   Genes: BPAA_RS00495

7. butyryl-[acyl-carrier protein]:malonyl-[acyl-carrier-protein] C-acyltransferase (decarboxylating), EC 2.3.1.179, 2.3.1.180, 2.3.1.41
   Butyryl-ACP + Malonyl-acyl-carrierprotein- -> CO2 + 3-Oxohexanoyl-[acp] + ACP  (cytosol)
   Genes: BPAA_RS02605 and BPAA_RS02760

8. (3R)-3-Hydroxyhexanoyl-[acyl-carrier-protein]:NADP+ oxidoreductase, EC 1.1.1.100, 2.3.1.85, 2.3.1.86
   NADP + D-3-Hydroxyhexanoyl-[acp] <-> NADPH + 3-Oxohexanoyl-[acp]  (cytosol)
   Genes: BPAA_RS02870

9. acetyl-CoA:[acyl-carrier-protein] S-acetyltransferase, EC 2.3.1.179, 2.3.1.180, 2.3.1.38
   Acetyl-CoA + ACP <-> CoA + Acetyl-ACP  (cytosol)
   Genes: BPAA_RS02605 and BPAA_RS02760

10. Acyl-[acyl-carrier-protein]:malonyl-[acyl-carrier-protein] C-acyltransferase (decarboxylating), EC 2.3.1.179, 2.3.1.180, 2.3.1.41
   Malonyl-acyl-carrierprotein- + Acetyl-ACP -> CO2 + Acetoacetyl-ACP + ACP  (cytosol)
   Genes: BPAA_RS02605 and BPAA_RS02760

11. (3R)-3-Hydroxybutanoyl-[acyl-carrier protein]:NADP+ oxidoreductase, EC 1.1.1.100, 2.3.1.85, 2.3.1.86
   NADP + (R)-3-Hydroxybutanoyl-[acyl-carrier protein] <-> NADPH + Acetoacetyl-ACP  (cytosol)
   Genes: BPAA_RS02870

12. fatty-acyl-ACP synthase (n-C14:0ACP), mitochondrial
   H2O + 2 NADP + CO2 + Myristoyl-ACP + ACP -> 2 NADPH + 2 H+ + Dodecanoyl-ACP + Malonyl-acyl-carrierprotein-  (cytosol)

13. hexanoyl-[acyl-carrier protein]:malonyl-[acyl-carrier-protein] C-acyltransferase (decarboxylating), EC 2.3.1.179, 2.3.1.180, 2.3.1.41
   H+ + Hexanoyl-ACP + Malonyl-acyl-carrierprotein- -> CO2 + 3-oxooctanoyl-acp + ACP  (cytosol)
   Genes: BPAA_RS02605 and BPAA_RS02760

14. (3R)-3-Hydroxyoctanoyl-[acyl-carrier-protein]:NADP+ oxidoreductase, EC 1.1.1.100, 2.3.1.85, 2.3.1.86
   NADP + (R)-3-Hydroxyoctanoyl-[acyl-carrier protein] <-> NADPH + H+ + 3-oxooctanoyl-acp  (cytosol)
   Genes: BPAA_RS02870

15. Decanoyl-[acyl-carrier protein]:malonyl-[acyl-carrier-protein] C-acyltransferase (decarboxylating), EC 2.3.1.179, 2.3.1.180, 2.3.1.41
   Decanoyl-ACP + Malonyl-acyl-carrierprotein- -> CO2 + 3-oxododecanoyl-acp + ACP  (cytosol)
   Genes: BPAA_RS02605 and BPAA_RS02760

16. (3R)-3-Hydroxydodecanoyl-[acyl-carrier-protein]:NADP+ oxidoreductase, EC 1.1.1.100, 2.3.1.85, 2.3.1.86
   NADP + D-3-Hydroxydodecanoyl-[acp] <-> NADPH + 3-oxododecanoyl-acp  (cytosol)
   Genes: BPAA_RS02870

17. Tetradecanoyl-[acyl-carrier protein]:malonyl-[acyl-carrier-protein] C-acyltransferase (decarboxylating), EC 2.3.1.179, 2.3.1.180, 2.3.1.41
   Myristoyl-ACP + Malonyl-acyl-carrierprotein- -> CO2 + 3-oxohexadecanoyl-acp + ACP  (cytosol)
   Genes: BPAA_RS02605 and BPAA_RS02760

18. (3R)-3-Hydroxypalmitoyl-[acyl-carrier-protein]:NADP+ oxidoreductase, EC 1.1.1.100, 2.3.1.85, 2.3.1.86
   NADP + R-3-hydroxypalmitoyl-acyl-carrierprotein- <-> NADPH + 3-oxohexadecanoyl-acp  (cytosol)
   Genes: BPAA_RS02870

19. Octanoyl-[acyl-carrier protein]:malonyl-[acyl-carrier-protein] C-acyltransferase (decarboxylating), EC 2.3.1.179, 2.3.1.180, 2.3.1.41
   Octanoyl-ACP + Malonyl-acyl-carrierprotein- -> CO2 + 3-oxodecanoyl-acp + ACP  (cytosol)
   Genes: BPAA_RS02605 and BPAA_RS02760

20. (3R)-3-Hydroxydecanoyl-[acyl-carrier-protein]:NADP+ oxidoreductase, EC 1.1.1.100, 2.3.1.85, 2.3.1.86
   NADP + (R)-3-Hydroxydecanoyl-[acyl-carrier protein] <-> NADPH + H+ + 3-oxodecanoyl-acp  (cytosol)
   Genes: BPAA_RS02870

21. Decanoyl-[acyl-carrier protein]:malonyl-CoA C-acyltransferase(decarboxylating, oxoacyl- and enoyl-reducing), EC 1.3.1.9, 2.3.1.86
   NADH + 2 H+ + (2E)-Decenoyl-[acp] -> NAD + Decanoyl-ACP  (cytosol)
   Genes: BPAA_RS01470

22. Butyryl-[acyl-carrier protein]:malonyl-CoA C-acyltransferase(decarboxylating, oxoacyl- and enoyl-reducing), EC 1.3.1.9, 2.3.1.86
   NADH + 2 H+ + But-2-enoyl-[acyl-carrier protein] -> NAD + Butyryl-ACP  (cytosol)
   Genes: BPAA_RS01470

23. rxn07579, EC 1.3.1.-, 1.3.1.9
   NADH + H+ + (2E)-Octadecenoyl-[acp] <-> NAD + Stearoyl-[acyl-carrier protein]  (cytosol)
   Genes: BPAA_RS01470

24. Octanoyl-[acyl-carrier protein]:malonyl-CoA C-acyltransferase(decarboxylating, oxoacyl- and enoyl-reducing), EC 1.3.1.9, 2.3.1.86
   NADH + H+ + (2E)-Octenoyl-[acp] -> NAD + Octanoyl-ACP  (cytosol)
   Genes: BPAA_RS01470

25. Hexadecanoyl-[acyl-carrier protein]:malonyl-CoA C-acyltransferase(decarboxylating, oxoacyl- and enoyl-reducing), EC 1.3.1.9, 2.3.1.86
   NADH + H+ + (2E)-Hexadecenoyl-[acp] -> NAD + hexadecanoyl-acp  (cytosol)
   Genes: BPAA_RS01470

26. Tetradecanoyl-[acyl-carrier protein]:malonyl-CoA C-acyltransferase(decarboxylating, oxoacyl- and enoyl-reducing), EC 1.3.1.9, 2.3.1.86
   NADH + 2 H+ + (2E)-Tetradecenoyl-[acp] -> NAD + Myristoyl-ACP  (cytosol)
   Genes: BPAA_RS01470

27. Hexanoyl-[acyl-carrier protein]:malonyl-CoA C-acyltransferase(decarboxylating, oxoacyl- and enoyl-reducing), EC 1.3.1.9, 2.3.1.86
   NADH + H+ + (2E)-Hexenoyl-[acp] -> NAD + Hexanoyl-ACP  (cytosol)
   Genes: BPAA_RS01470

28. Myristicoyl-CoA desaturase (n-C14:0CoA -> n-C14:1CoA)
   2 H2O + NADP + Tetradecenoyl-CoA -> NADPH + O2 + 2 H+ + Myristoyl-CoA  (cytosol)

Genes: BPAA_RS02605, BPAA_RS02760, BPAA_RS00595, BPAA_RS02060, BPAA_RS00590, BPAA_RS01470, BPAA_RS00495, BPAA_RS02870